The Consensus Genome-Scale Metabolic Model of Yeast (hongzhonglu/digital_cell_course): Glycerophospholipid metabolism (part 2 of 2)
Organism: Saccharomyces cerevisiae S288C
152 reactions and 25 genes.

76. phosphatidyl-N-methylethanolamine methyltransferase (1-16:1, 2-18:1), ER membrane (r_2501), EC 2.1.1.17, 2.1.1.71
   S-adenosyl-L-methionine + phosphatidyl-N-methylethanolamine (1-16:1, 2-18:1) -> H+ + S-adenosyl-L-homocysteine + phosphatidyl-N,N-dimethylethanolamine (1-16:1, 2-18:1)  (endoplasmic reticulum membrane)
   Genes: OPI3 [YJR073C]
   Evidence: PMID 22345606

77. phosphatidyl-N,N-dimethylethanolamine methyltransferase (1-16:1, 2-18:1), ER membrane (r_2509), EC 2.1.1.17, 2.1.1.71
   S-adenosyl-L-methionine + phosphatidyl-N,N-dimethylethanolamine (1-16:1, 2-18:1) -> H+ + S-adenosyl-L-homocysteine + phosphatidylcholine (1-16:1, 2-18:1)  (endoplasmic reticulum membrane)
   Genes: OPI3 [YJR073C]
   Evidence: PMID 22345606

78. PC phospholipase B (1-16:1, 2-18:1), ER membrane (r_3027), EC 3.1.1.5
   H2O + phosphatidylcholine (1-16:1, 2-18:1) -> H+ + oleate + 1-acylglycerophosphocholine (16:1)  (endoplasmic reticulum membrane)
   Genes: NTE1 [YML059C]
   Evidence: PMID 22345606

79. ethanolaminephosphotransferase (1-18:0, 2-18:1), ER membrane (r_2526), EC 2.7.8.1, 2.7.8.2
   diglyceride (1-18:0, 2-18:1) + CDP-ethanolamine -> H+ + CMP + phosphatidylethanolamine (1-18:0, 2-18:1)  (endoplasmic reticulum membrane)
   Genes: EPT1 [YHR123W]
   Evidence: PMID 22345606

80. PE methyltransferase (1-18:0, 2-18:1), ER membrane (r_2494), EC 2.1.1.17, 2.1.1.71
   S-adenosyl-L-methionine + phosphatidylethanolamine (1-18:0, 2-18:1) -> H+ + S-adenosyl-L-homocysteine + phosphatidyl-N-methylethanolamine (1-18:0, 2-18:1)  (endoplasmic reticulum membrane)
   Genes: CHO2 [YGR157W] or OPI3 [YJR073C]
   Evidence: PMID 22345606

81. phosphatidyl-N-methylethanolamine methyltransferase (1-18:0, 2-18:1), ER membrane (r_2502), EC 2.1.1.17, 2.1.1.71
   S-adenosyl-L-methionine + phosphatidyl-N-methylethanolamine (1-18:0, 2-18:1) -> H+ + S-adenosyl-L-homocysteine + phosphatidyl-N,N-dimethylethanolamine (1-18:0, 2-18:1)  (endoplasmic reticulum membrane)
   Genes: OPI3 [YJR073C]
   Evidence: PMID 22345606

82. phosphatidyl-N,N-dimethylethanolamine methyltransferase (1-18:0, 2-18:1), ER membrane (r_2510), EC 2.1.1.17, 2.1.1.71
   S-adenosyl-L-methionine + phosphatidyl-N,N-dimethylethanolamine (1-18:0, 2-18:1) -> H+ + S-adenosyl-L-homocysteine + phosphatidylcholine (1-18:0, 2-18:1)  (endoplasmic reticulum membrane)
   Genes: OPI3 [YJR073C]
   Evidence: PMID 22345606

83. PC phospholipase B (1-18:0, 2-18:1), ER membrane (r_3028), EC 3.1.1.5
   H2O + phosphatidylcholine (1-18:0, 2-18:1) -> H+ + oleate + 1-acylglycerophosphocholine (18:0)  (endoplasmic reticulum membrane)
   Genes: NTE1 [YML059C]
   Evidence: PMID 22345606

84. ethanolaminephosphotransferase (1-18:1, 2-18:1), ER membrane (r_2527), EC 2.7.8.1, 2.7.8.2
   diglyceride (1-18:1, 2-18:1) + CDP-ethanolamine -> H+ + CMP + phosphatidylethanolamine (1-18:1, 2-18:1)  (endoplasmic reticulum membrane)
   Genes: EPT1 [YHR123W]
   Evidence: PMID 22345606

85. PE methyltransferase (1-18:1, 2-18:1), ER membrane (r_2495), EC 2.1.1.17, 2.1.1.71
   S-adenosyl-L-methionine + phosphatidylethanolamine (1-18:1, 2-18:1) -> H+ + S-adenosyl-L-homocysteine + phosphatidyl-N-methylethanolamine (1-18:1, 2-18:1)  (endoplasmic reticulum membrane)
   Genes: CHO2 [YGR157W] or OPI3 [YJR073C]
   Evidence: PMID 22345606

86. phosphatidyl-N-methylethanolamine methyltransferase (1-18:1, 2-18:1), ER membrane (r_2503), EC 2.1.1.17, 2.1.1.71
   S-adenosyl-L-methionine + phosphatidyl-N-methylethanolamine (1-18:1, 2-18:1) -> H+ + S-adenosyl-L-homocysteine + phosphatidyl-N,N-dimethylethanolamine (1-18:1, 2-18:1)  (endoplasmic reticulum membrane)
   Genes: OPI3 [YJR073C]
   Evidence: PMID 22345606

87. phosphatidyl-N,N-dimethylethanolamine methyltransferase (1-18:1, 2-18:1), ER membrane (r_2511), EC 2.1.1.17, 2.1.1.71
   S-adenosyl-L-methionine + phosphatidyl-N,N-dimethylethanolamine (1-18:1, 2-18:1) -> H+ + S-adenosyl-L-homocysteine + phosphatidylcholine (1-18:1, 2-18:1)  (endoplasmic reticulum membrane)
   Genes: OPI3 [YJR073C]
   Evidence: PMID 22345606

88. PC phospholipase B (1-18:1, 2-18:1), ER membrane (r_3029), EC 3.1.1.5
   H2O + phosphatidylcholine (1-18:1, 2-18:1) -> H+ + oleate + 1-acylglycerophosphocholine (18:1)  (endoplasmic reticulum membrane)
   Genes: NTE1 [YML059C]
   Evidence: PMID 22345606

89. cholinephosphotransferase (1-16:0, 2-16:1), ER membrane (r_2528), EC 2.7.8.1, 2.7.8.2
   diglyceride (1-16:0, 2-16:1) + CDP-choline -> H+ + CMP + phosphatidylcholine (1-16:0, 2-16:1)  (endoplasmic reticulum membrane)
   Genes: EPT1 [YHR123W] or CPT1 [YNL130C]
   Evidence: PMID 22345606

90. cholinephosphotransferase (1-16:1, 2-16:1), ER membrane (r_2529), EC 2.7.8.1, 2.7.8.2
   diglyceride (1-16:1, 2-16:1) + CDP-choline -> H+ + CMP + phosphatidylcholine (1-16:1, 2-16:1)  (endoplasmic reticulum membrane)
   Genes: EPT1 [YHR123W] or CPT1 [YNL130C]
   Evidence: PMID 22345606

91. cholinephosphotransferase (1-18:0, 2-16:1), ER membrane (r_2530), EC 2.7.8.1, 2.7.8.2
   diglyceride (1-18:0, 2-16:1) + CDP-choline -> H+ + CMP + phosphatidylcholine (1-18:0, 2-16:1)  (endoplasmic reticulum membrane)
   Genes: EPT1 [YHR123W] or CPT1 [YNL130C]
   Evidence: PMID 22345606

92. cholinephosphotransferase (1-18:1, 2-16:1), ER membrane (r_2531), EC 2.7.8.1, 2.7.8.2
   diglyceride (1-18:1, 2-16:1) + CDP-choline -> H+ + CMP + phosphatidylcholine (1-18:1, 2-16:1)  (endoplasmic reticulum membrane)
   Genes: EPT1 [YHR123W] or CPT1 [YNL130C]
   Evidence: PMID 22345606

93. cholinephosphotransferase (1-16:0, 2-18:1), ER membrane (r_2532), EC 2.7.8.1, 2.7.8.2
   diglyceride (1-16:0, 2-18:1) + CDP-choline -> H+ + CMP + phosphatidylcholine (1-16:0, 2-18:1)  (endoplasmic reticulum membrane)
   Genes: EPT1 [YHR123W] or CPT1 [YNL130C]
   Evidence: PMID 22345606

94. cholinephosphotransferase (1-16:1, 2-18:1), ER membrane (r_2533), EC 2.7.8.1, 2.7.8.2
   diglyceride (1-16:1, 2-18:1) + CDP-choline -> H+ + CMP + phosphatidylcholine (1-16:1, 2-18:1)  (endoplasmic reticulum membrane)
   Genes: EPT1 [YHR123W] or CPT1 [YNL130C]
   Evidence: PMID 22345606

95. cholinephosphotransferase (1-18:0, 2-18:1), ER membrane (r_2534), EC 2.7.8.1, 2.7.8.2
   diglyceride (1-18:0, 2-18:1) + CDP-choline -> H+ + CMP + phosphatidylcholine (1-18:0, 2-18:1)  (endoplasmic reticulum membrane)
   Genes: EPT1 [YHR123W] or CPT1 [YNL130C]
   Evidence: PMID 22345606

96. cholinephosphotransferase (1-18:1, 2-18:1), ER membrane (r_2535), EC 2.7.8.1, 2.7.8.2
   diglyceride (1-18:1, 2-18:1) + CDP-choline -> H+ + CMP + phosphatidylcholine (1-18:1, 2-18:1)  (endoplasmic reticulum membrane)
   Genes: EPT1 [YHR123W] or CPT1 [YNL130C]
   Evidence: PMID 22345606

97. PE phospholipase B (1-16:1, 2-18:1), cell envelope (r_3051), EC 3.1.1.5
   H2O + phosphatidylethanolamine (1-16:1, 2-18:1) -> H+ + oleate + 1-acylglycerophosphoethanolamine (16:1)  (cell envelope)
   Genes: PLB2 [YMR006C] or PLB1 [YMR008C]
   Evidence: PMID 22345606

98. LPE phospholipase B (16:1), cell envelope (r_3055), EC 3.1.1.5
   H2O + 1-acylglycerophosphoethanolamine (16:1) -> H+ + palmitoleate + sn-glycero-3-phosphoethanolamine  (cell envelope)
   Genes: PLB2 [YMR006C] or PLB1 [YMR008C]
   Evidence: PMID 22345606

99. PS phospholipase B (1-16:0, 2-16:1), cell envelope (r_3058), EC 3.1.1.5
   H2O + phosphatidyl-L-serine (1-16:0, 2-16:1) -> H+ + palmitoleate + 1-acylglycerophosphoserine (16:0)  (cell envelope)
   Genes: PLB2 [YMR006C] or PLB3 [YOL011W]
   Evidence: PMID 22345606

100. LPS phospholipase B (16:0), cell envelope (r_3066), EC 3.1.1.5
   H2O + 1-acylglycerophosphoserine (16:0) -> H+ + palmitate + sn-glycero-3-phosphoserine  (cell envelope)
   Genes: PLB2 [YMR006C] or PLB3 [YOL011W]
   Evidence: PMID 22345606

101. PS phospholipase B (1-16:1, 2-16:1), cell envelope (r_3059), EC 3.1.1.5
   H2O + phosphatidyl-L-serine (1-16:1, 2-16:1) -> H+ + palmitoleate + 1-acylglycerophosphoserine (16:1)  (cell envelope)
   Genes: PLB2 [YMR006C] or PLB3 [YOL011W]
   Evidence: PMID 22345606

102. LPS phospholipase B (16:1), cell envelope (r_3067), EC 3.1.1.5
   H2O + 1-acylglycerophosphoserine (16:1) -> H+ + palmitoleate + sn-glycero-3-phosphoserine  (cell envelope)
   Genes: PLB2 [YMR006C] or PLB3 [YOL011W]
   Evidence: PMID 22345606

103. PS phospholipase B (1-18:0, 2-16:1), cell envelope (r_3060), EC 3.1.1.5
   H2O + phosphatidyl-L-serine (1-18:0, 2-16:1) -> H+ + palmitoleate + 1-acylglycerophosphoserine (18:0)  (cell envelope)
   Genes: PLB2 [YMR006C] or PLB3 [YOL011W]
   Evidence: PMID 22345606

104. LPS phospholipase B (18:0), cell envelope (r_3068), EC 3.1.1.5
   H2O + 1-acylglycerophosphoserine (18:0) -> H+ + stearate + sn-glycero-3-phosphoserine  (cell envelope)
   Genes: PLB2 [YMR006C] or PLB3 [YOL011W]
   Evidence: PMID 22345606

105. PS phospholipase B (1-18:1, 2-16:1), cell envelope (r_3061), EC 3.1.1.5
   H2O + phosphatidyl-L-serine (1-18:1, 2-16:1) -> H+ + palmitoleate + 1-acylglycerophosphoserine (18:1)  (cell envelope)
   Genes: PLB2 [YMR006C] or PLB3 [YOL011W]
   Evidence: PMID 22345606

106. LPS phospholipase B (18:1), cell envelope (r_3069), EC 3.1.1.5
   H2O + 1-acylglycerophosphoserine (18:1) -> H+ + oleate + sn-glycero-3-phosphoserine  (cell envelope)
   Genes: PLB2 [YMR006C] or PLB3 [YOL011W]
   Evidence: PMID 22345606

107. PS phospholipase B (1-16:0, 2-18:1), cell envelope (r_3062), EC 3.1.1.5
   H2O + phosphatidyl-L-serine (1-16:0, 2-18:1) -> H+ + oleate + 1-acylglycerophosphoserine (16:0)  (cell envelope)
   Genes: PLB2 [YMR006C] or PLB3 [YOL011W]
   Evidence: PMID 22345606

108. PS phospholipase B (1-16:1, 2-18:1), cell envelope (r_3063), EC 3.1.1.5
   H2O + phosphatidyl-L-serine (1-16:1, 2-18:1) -> H+ + oleate + 1-acylglycerophosphoserine (16:1)  (cell envelope)
   Genes: PLB2 [YMR006C] or PLB3 [YOL011W]
   Evidence: PMID 22345606

109. PS phospholipase B (1-18:0, 2-18:1), cell envelope (r_3064), EC 3.1.1.5
   H2O + phosphatidyl-L-serine (1-18:0, 2-18:1) -> H+ + oleate + 1-acylglycerophosphoserine (18:0)  (cell envelope)
   Genes: PLB2 [YMR006C] or PLB3 [YOL011W]
   Evidence: PMID 22345606

110. PS phospholipase B (1-18:1, 2-18:1), cell envelope (r_3065), EC 3.1.1.5
   H2O + phosphatidyl-L-serine (1-18:1, 2-18:1) -> H+ + oleate + 1-acylglycerophosphoserine (18:1)  (cell envelope)
   Genes: PLB2 [YMR006C] or PLB3 [YOL011W]
   Evidence: PMID 22345606

111. PI phospholipase B (1-16:0, 2-16:1), cell envelope (r_3070), EC 3.1.1.5
   1-phosphatidyl-1D-myo-inositol (1-16:0, 2-16:1) + H2O -> H+ + palmitoleate + 1-acylglycerophosphoinositol (16:0)  (cell envelope)
   Genes: PLB3 [YOL011W]
   Evidence: PMID 22345606

112. LPI phospholipase B (16:0), cell envelope (r_3078), EC 3.1.1.5
   H2O + 1-acylglycerophosphoinositol (16:0) -> 2 H+ + palmitate + 1-(sn-glycero-3-phospho)-1D-myo-inositol  (cell envelope)
   Genes: PLB3 [YOL011W]
   Evidence: PMID 22345606
   Note: model.S(600,1752) curated (PR #222)

113. PI phospholipase B (1-16:1, 2-16:1), cell envelope (r_3071), EC 3.1.1.5
   1-phosphatidyl-1D-myo-inositol (1-16:1, 2-16:1) + H2O -> H+ + palmitoleate + 1-acylglycerophosphoinositol (16:1)  (cell envelope)
   Genes: PLB3 [YOL011W]
   Evidence: PMID 22345606

114. LPI phospholipase B (16:1), cell envelope (r_3079), EC 3.1.1.5
   H2O + 1-acylglycerophosphoinositol (16:1) -> 2 H+ + palmitoleate + 1-(sn-glycero-3-phospho)-1D-myo-inositol  (cell envelope)
   Genes: PLB3 [YOL011W]
   Evidence: PMID 22345606
   Note: model.S(600,1753) curated (PR #222)

115. PI phospholipase B (1-18:0, 2-16:1), cell envelope (r_3072), EC 3.1.1.5
   1-phosphatidyl-1D-myo-inositol (1-18:0, 2-16:1) + H2O -> H+ + palmitoleate + 1-acylglycerophosphoinositol (18:0)  (cell envelope)
   Genes: PLB3 [YOL011W]
   Evidence: PMID 22345606

116. LPI phospholipase B (18:0), cell envelope (r_3080), EC 3.1.1.5
   H2O + 1-acylglycerophosphoinositol (18:0) -> 2 H+ + stearate + 1-(sn-glycero-3-phospho)-1D-myo-inositol  (cell envelope)
   Genes: PLB3 [YOL011W]
   Evidence: PMID 22345606
   Note: model.S(600,1754) curated (PR #222)

117. PI phospholipase B (1-18:1, 2-16:1), cell envelope (r_3073), EC 3.1.1.5
   1-phosphatidyl-1D-myo-inositol (1-18:1, 2-16:1) + H2O -> H+ + palmitoleate + 1-acylglycerophosphoinositol (18:1)  (cell envelope)
   Genes: PLB3 [YOL011W]
   Evidence: PMID 22345606

118. LPI phospholipase B (18:1), cell envelope (r_3081), EC 3.1.1.5
   H2O + 1-acylglycerophosphoinositol (18:1) -> 2 H+ + oleate + 1-(sn-glycero-3-phospho)-1D-myo-inositol  (cell envelope)
   Genes: PLB3 [YOL011W]
   Evidence: PMID 22345606
   Note: model.S(600,1755) curated (PR #222)

119. PI phospholipase B (1-16:0, 2-18:1), cell envelope (r_3074), EC 3.1.1.5
   1-phosphatidyl-1D-myo-inositol (1-16:0, 2-18:1) + H2O -> H+ + oleate + 1-acylglycerophosphoinositol (16:0)  (cell envelope)
   Genes: PLB3 [YOL011W]
   Evidence: PMID 22345606

120. PI phospholipase B (1-16:1, 2-18:1), cell envelope (r_3075), EC 3.1.1.5
   1-phosphatidyl-1D-myo-inositol (1-16:1, 2-18:1) + H2O -> H+ + oleate + 1-acylglycerophosphoinositol (16:1)  (cell envelope)
   Genes: PLB3 [YOL011W]
   Evidence: PMID 22345606

121. PI phospholipase B (1-18:0, 2-18:1), cell envelope (r_3076), EC 3.1.1.5
   1-phosphatidyl-1D-myo-inositol (1-18:0, 2-18:1) + H2O -> H+ + oleate + 1-acylglycerophosphoinositol (18:0)  (cell envelope)
   Genes: PLB3 [YOL011W]
   Evidence: PMID 22345606

122. PI phospholipase B (1-18:1, 2-18:1), cell envelope (r_3077), EC 3.1.1.5
   1-phosphatidyl-1D-myo-inositol (1-18:1, 2-18:1) + H2O -> H+ + oleate + 1-acylglycerophosphoinositol (18:1)  (cell envelope)
   Genes: PLB3 [YOL011W]
   Evidence: PMID 22345606

123. PC phospholipase D (1-16:0, 2-16:1), cell envelope (r_3104), EC 3.1.4.4
   H+ + phosphatidylcholine (1-16:0, 2-16:1) + H2O -> choline + phosphatidate (1-16:0, 2-16:1)  (cell envelope)
   Genes: SPO14 [YKR031C]
   Evidence: PMID 22345606
   Note: model.S(600,1778) curated (PR #222)

124. PC phospholipase D (1-16:1, 2-16:1), cell envelope (r_3105), EC 3.1.4.4
   H+ + H2O + phosphatidylcholine (1-16:1, 2-16:1) -> choline + phosphatidate (1-16:1, 2-16:1)  (cell envelope)
   Genes: SPO14 [YKR031C]
   Evidence: PMID 22345606
   Note: model.S(600,1779) curated (PR #222)

125. PC phospholipase D (1-18:0, 2-16:1), cell envelope (r_3106), EC 3.1.4.4
   H+ + H2O + phosphatidylcholine (1-18:0, 2-16:1) -> choline + phosphatidate (1-18:0, 2-16:1)  (cell envelope)
   Genes: SPO14 [YKR031C]
   Evidence: PMID 22345606
   Note: model.S(600,1780) curated (PR #222)

126. PC phospholipase D (1-18:1, 2-16:1), cell envelope (r_3107), EC 3.1.4.4
   H+ + H2O + phosphatidylcholine (1-18:1, 2-16:1) -> choline + phosphatidate (1-18:1, 2-16:1)  (cell envelope)
   Genes: SPO14 [YKR031C]
   Evidence: PMID 22345606
   Note: model.S(600,1781) curated (PR #222)

127. PC phospholipase D (1-16:0, 2-18:1), cell envelope (r_3108), EC 3.1.4.4
   H+ + H2O + phosphatidylcholine (1-16:0, 2-18:1) -> choline + phosphatidate (1-16:0, 2-18:1)  (cell envelope)
   Genes: SPO14 [YKR031C]
   Evidence: PMID 22345606
   Note: model.S(600,1782) curated (PR #222)

128. PC phospholipase D (1-16:1, 2-18:1), cell envelope (r_3109), EC 3.1.4.4
   H+ + H2O + phosphatidylcholine (1-16:1, 2-18:1) -> choline + phosphatidate (1-16:1, 2-18:1)  (cell envelope)
   Genes: SPO14 [YKR031C]
   Evidence: PMID 22345606
   Note: model.S(600,1783) curated (PR #222)

129. PC phospholipase D (1-18:0, 2-18:1), cell envelope (r_3110), EC 3.1.4.4
   H+ + H2O + phosphatidylcholine (1-18:0, 2-18:1) -> choline + phosphatidate (1-18:0, 2-18:1)  (cell envelope)
   Genes: SPO14 [YKR031C]
   Evidence: PMID 22345606
   Note: model.S(600,1784) curated (PR #222)

130. PC phospholipase D (1-18:1, 2-18:1), cell envelope (r_3111), EC 3.1.4.4
   H+ + H2O + phosphatidylcholine (1-18:1, 2-18:1) -> choline + phosphatidate (1-18:1, 2-18:1)  (cell envelope)
   Genes: SPO14 [YKR031C]
   Evidence: PMID 22345606
   Note: model.S(600,1785) curated (PR #222)

131. CTP:phosphatidate cytidyltransferase (r_4251), EC 2.7.7.41
   CTP + H+ + phosphatidate <-> diphosphate + CDP-diacylglycerol  (mitochondrion)
   Genes: TAM41 [YGR046W]
   Note: added after new annotation (PR #142) | model.S(606,3616) curated (PR #222)

132. Putative esterase YMR210W (EC 3.1.1.-) (r_4309)
   H2O + 1-oleoyl-sn-glycerol -> glycerol + H+ + oleate  (cytoplasm)
   Genes: MGL2 [YMR210W]
   Note: added after new annotation (PR #142)

133. glycerol-3-phosphate dehydrogenase (fad) (r_0490), EC 1.1.5.3
   FAD + glycerol 3-phosphate + H+ -> dihydroxyacetone phosphate + FADH2  (mitochondrion)
   Genes: GUT2 [YIL155C]
   Note: model.S(606,384) curated (PR #222)

134. glycerol-3-phosphate dehydrogenase (NAD) (r_0492), EC 1.1.1.8
   dihydroxyacetone phosphate + H+ + NADH -> glycerol 3-phosphate + NAD  (mitochondrion)
   Genes: GPD2 [YOL059W]

135. CL (1-16:0, 2-16:1, 3-18:1, 4-16:1) phospholipase (1-position), mitochondrial membrane (r_2587), EC 3.5.1.-
   H2O + cardiolipin (1-16:0, 2-16:1, 3-18:1, 4-16:1) -> H+ + palmitate + monolysocardiolipin (2-16:1, 3-18:1, 4-16:1)  (mitochondrial membrane)
   Genes: CLD1 [YGR110W]
   Evidence: PMID 22345606

136. CL (1-16:1, 2-16:1, 3-16:0, 4-16:1) phospholipase (3-position), mitochondrial membrane (r_2605), EC 3.5.1.-
   H2O + cardiolipin (1-16:1, 2-16:1, 3-16:0, 4-16:1) -> H+ + palmitate + monolysocardiolipin (1-16:1, 2-16:1, 4-16:1)  (mitochondrial membrane)
   Genes: CLD1 [YGR110W]
   Evidence: PMID 22345606

137. MLCL (1-16:1, 2-16:1, 4-16:1):PC (1-16:1, 2-18:1) acyltransferase, mitochondrial membrane (r_2737), EC 2.3.1.23
   monolysocardiolipin (1-16:1, 2-16:1, 4-16:1) + phosphatidylcholine (1-16:1, 2-18:1) <-> cardiolipin (1-16:1, 2-16:1, 3-18:1, 4-16:1) + 1-acylglycerophosphocholine (16:1)  (mitochondrial membrane)
   Genes: TAZ1 [YPR140W]
   Evidence: PMID 22345606

138. MLCL (2-16:1, 3-16:0, 4-16:1):PC (1-16:1, 2-16:1) acyltransferase, mitochondrial membrane (r_2621), EC 2.3.1.23
   monolysocardiolipin (2-16:1, 3-16:0, 4-16:1) + phosphatidylcholine (1-16:1, 2-16:1) <-> cardiolipin (1-16:1, 2-16:1, 3-16:0, 4-16:1) + 1-acylglycerophosphocholine (16:1)  (mitochondrial membrane)
   Genes: TAZ1 [YPR140W]
   Evidence: PMID 22345606

139. MLCL (2-16:1, 3-16:1, 4-16:1):PC (1-16:1, 2-18:1) acyltransferase, mitochondrial membrane (r_2633), EC 2.3.1.23
   monolysocardiolipin (2-16:1, 3-16:1, 4-16:1) + phosphatidylcholine (1-16:1, 2-18:1) <-> cardiolipin (1-18:1, 2-16:1, 3-16:1, 4-16:1) + 1-acylglycerophosphocholine (16:1)  (mitochondrial membrane)
   Genes: TAZ1 [YPR140W]
   Evidence: PMID 22345606

140. MLCL (2-18:1, 3-16:0, 4-16:1):PC (1-16:1, 2-16:1) acyltransferase, mitochondrial membrane (r_2669), EC 2.3.1.23
   monolysocardiolipin (2-18:1, 3-16:0, 4-16:1) + phosphatidylcholine (1-16:1, 2-16:1) <-> cardiolipin (1-16:1, 2-18:1, 3-16:0, 4-16:1) + 1-acylglycerophosphocholine (16:1)  (mitochondrial membrane)
   Genes: TAZ1 [YPR140W]
   Evidence: PMID 22345606

141. lysoPC acyltransferase (1-16:1, 2-16:1), mitochondrial membrane (r_2814)
   1-acylglycerophosphocholine (16:1) + palmitoleoyl-CoA(4-) -> phosphatidylcholine (1-16:1, 2-16:1) + CoA  (mitochondrial membrane)

142. lysoPC acyltransferase (1-16:1, 2-18:1), mitochondrial membrane (r_2815)
   1-acylglycerophosphocholine (16:1) + oleoyl-CoA -> phosphatidylcholine (1-16:1, 2-18:1) + CoA  (mitochondrial membrane)

143. MLCL (2-16:1, 3-16:0, 4-16:1):PC (1-18:1, 2-18:1) acyltransferase, mitochondrial membrane (r_2627), EC 2.3.1.23
   monolysocardiolipin (2-16:1, 3-16:0, 4-16:1) + phosphatidylcholine (1-18:1, 2-18:1) <-> cardiolipin (1-18:1, 2-16:1, 3-16:0, 4-16:1) + 1-acylglycerophosphocholine (18:1)  (mitochondrial membrane)
   Genes: TAZ1 [YPR140W]
   Evidence: PMID 22345606

144. MLCL (1-18:0, 2-16:1, 4-16:1):PC (1-18:1, 2-18:1) acyltransferase, mitochondrial membrane (r_2755), EC 2.3.1.23
   monolysocardiolipin (1-18:0, 2-16:1, 4-16:1) + phosphatidylcholine (1-18:1, 2-18:1) <-> cardiolipin (1-18:0, 2-16:1, 3-18:1, 4-16:1) + 1-acylglycerophosphocholine (18:1)  (mitochondrial membrane)
   Genes: TAZ1 [YPR140W]
   Evidence: PMID 22345606

145. lysoPC acyltransferase (1-18:1, 2-16:1), mitochondrial membrane (r_2818)
   1-acylglycerophosphocholine (18:1) + palmitoleoyl-CoA(4-) -> phosphatidylcholine (1-18:1, 2-16:1) + CoA  (mitochondrial membrane)

146. lysoPC acyltransferase (1-18:1, 2-18:1), mitochondrial membrane (r_2819)
   1-acylglycerophosphocholine (18:1) + oleoyl-CoA -> phosphatidylcholine (1-18:1, 2-18:1) + CoA  (mitochondrial membrane)

147. MLCL (2-18:1, 3-16:0, 4-18:1):PC (1-16:0, 2-16:1) acyltransferase, mitochondrial membrane (r_2700), EC 2.3.1.23
   monolysocardiolipin (2-18:1, 3-16:0, 4-18:1) + phosphatidylcholine (1-16:0, 2-16:1) <-> cardiolipin (1-16:1, 2-18:1, 3-16:0, 4-18:1) + 1-acylglycerophosphocholine (16:0)  (mitochondrial membrane)
   Genes: TAZ1 [YPR140W]
   Evidence: PMID 22345606

148. lysoPC acyltransferase (1-16:0, 2-16:1), mitochondrial membrane (r_2812)
   1-acylglycerophosphocholine (16:0) + palmitoleoyl-CoA(4-) -> phosphatidylcholine (1-16:0, 2-16:1) + CoA  (mitochondrial membrane)

149. lysoPC acyltransferase (1-16:0, 2-18:1), mitochondrial membrane (r_2813)
   1-acylglycerophosphocholine (16:0) + oleoyl-CoA -> phosphatidylcholine (1-16:0, 2-18:1) + CoA  (mitochondrial membrane)

150. MLCL (1-16:0, 2-16:1, 4-16:1):PC (1-18:0, 2-18:1) acyltransferase, mitochondrial membrane (r_2722), EC 2.3.1.23
   monolysocardiolipin (1-16:0, 2-16:1, 4-16:1) + phosphatidylcholine (1-18:0, 2-18:1) <-> cardiolipin (1-16:0, 2-16:1, 3-18:1, 4-16:1) + 1-acylglycerophosphocholine (18:0)  (mitochondrial membrane)
   Genes: TAZ1 [YPR140W]
   Evidence: PMID 22345606

151. lysoPC acyltransferase (1-18:0, 2-16:1), mitochondrial membrane (r_2816)
   1-acylglycerophosphocholine (18:0) + palmitoleoyl-CoA(4-) -> phosphatidylcholine (1-18:0, 2-16:1) + CoA  (mitochondrial membrane)

152. lysoPC acyltransferase (1-18:0, 2-18:1), mitochondrial membrane (r_2817)
   1-acylglycerophosphocholine (18:0) + oleoyl-CoA -> phosphatidylcholine (1-18:0, 2-18:1) + CoA  (mitochondrial membrane)